Organism: Saccharomyces cerevisiae
Category: Metabolic

Description:
The biosynthesis of cardiolipin (CL) begins in the endoplasmic reticulum. Glycerone phosphate interacts with an NADPH resulting in the release of NADP and glycerol 3-phosphate. Glycerol 3-phosphate reacts with glycerol-3-phosphate O-acyltransferase resulting in the release of 1-acyl-sn-glycerol 3-phosphate (lysophosphatidic acid or LysoPA). The resulting compound reacts with an acyl-CoA via lysophosphatidate acyltransferase, resulting in the release of a phosphatidic acid (PA or 1,2-diacyl-sn-glycerol 3-phosphate). Phosphatidic acid is transported to the mitochondrial outer membrane. Once in, it gets transported into the mitochondrial inner membrane. The phosphatidic acid reacts with cytidine triphosphate through a phosphatidate cytidyltransferase resulting in the release of a CDP-diacylglycerol (CDP-DG). The resulting compound reacts with a glycerol 3-phosphate through a CDP-diacylglycerol-glycerol-3-phosphate 3-phosphatidyltransferase resulting in the release of cytidine monophosphate and phosphatidylglycerophosphate (PGP). PGP reacts with phosphatidylglycerophosphatase GEP4 resulting in the release of phosphatidylglycerol (PG). PG reacts with a CDP-DG through a cardiolipin synthase resulting in the release of CL and cytidine monophosphate. Cardiolipin remodelling begins with the removal of an acyl chain to form 1-monolysocardiolipin (1-MLCL) via the lipase Cld1p. This is followed by the enzyme Taz1p transferring an acyl chain from a phospholipid (e.g. phosphatidylcholine) to reform cardiolipin.

Proteins:
Glycerol-3-phosphate O-acyltransferase 2 (GPT2, P36148); Glycerol-3-phosphate O-acyltransferase 1 (SCT1, P32784); acyl-CoA:lyso-phospholipid acyltransferase (ALE1, Q08548); Probable 1-acyl-sn-glycerol-3-phosphate acyltransferase (SLC1, P33333); Lipase 4 (TGL4, P36165); Lysophosphatidic acid:oleoyl-CoA acyltransferase 1 (LOA1, Q06508); Lipase 5 (TGL5, Q12043); CDP-diacylglycerol--glycerol-3-phosphate 3-phosphatidyltransferase (PGS1, P25578); Phosphatidate cytidylyltransferase, mitochondrial (TAM41, P53230); Phosphatidylglycerophosphatase GEP4, mitochondrial (GEP4, P38812); Protein UPS1, mitochondrial (UPS1, Q05776); Mitochondrial distribution and morphology protein 34 (MDM34, P53083); Phosphatidate cytidylyltransferase (CDS1, P38221); Mitochondrial distribution and morphology protein 35 (MDM35, O60200); Maintenance of mitochondrial morphology protein 1 (MMM1, P41800); Mitochondrial distribution and morphology protein 10 (MDM10, P18409); Mitochondrial distribution and morphology protein 12 (MDM12, Q92328); Cardiolipin synthase (CMP-forming) (CRD1, Q07560); lipase Cldp1 (CENPK1137D_3078, N1P9W4); transacylase Taz1p (CENPK1137D_1833, N1NWI7)

Metabolites:
(2E)-Hexadecenoyl-CoA; 1-MLCL(0:0/16:0/16:0/16:0); 1-palmitoylglycerol 3-phosphate; 2-MLCL(16:0/16:0/16:0/0:0); CDP-DG(12:0/16:0); CDP-DG(18:1(11Z)/26:1(11Z)); CL(12:0/16:0/18:1(11Z)/26:1(11Z)); Coenzyme A; Cytidine monophosphate; Cytidine triphosphate; Glycerol 3-phosphate; Glycerone phosphate; Hydrogen Ion; NADP; NADPH; PA(12:0/16:0); PG(16:0/16:0); PGP(16:0/16:0); Palmityl-CoA; Phosphate; Pyrophosphate; Water

Reactions:
1. Hydrogen Ion + Glycerone phosphate + NADPH => NADP + Glycerol 3-phosphate
2. (2E)-Hexadecenoyl-CoA + Glycerol 3-phosphate => Coenzyme A + 1-palmitoylglycerol 3-phosphate; catalyst: Glycerol-3-phosphate O-acyltransferase (GPT2, SCT1)
3. Palmityl-CoA + 1-palmitoylglycerol 3-phosphate => Coenzyme A + PA(12:0/16:0); catalyst: oleoyl-CoA: lysophosphatidate acyltransferase (LOA1, ALE1, TGL4, SLC1, TGL5)
4. Transport: PA(12:0/16:0) [Mitochondrial Outer Membrane] => PA(12:0/16:0) [Inner Membrane]; transporter: Ups1/Mdm35p heterodimer (UPS1, MDM35)
5. Transport: PA(12:0/16:0) [Endoplasmic Reticulum] => PA(12:0/16:0) [Mitochondrial Outer Membrane]; transporter: ERMES COMPLEX (MMM1, MDM12, MDM10, MDM34)
6. PA(12:0/16:0) + Cytidine triphosphate + Hydrogen Ion => CDP-DG(12:0/16:0) + Pyrophosphate; catalyst: Phosphatidate cytidylyltransferase (CDS1, TAM41); EC 2.7.7.41
7. CDP-DG(12:0/16:0) + Glycerol 3-phosphate => Cytidine monophosphate + PGP(16:0/16:0) + Hydrogen Ion; catalyst: CDP-diacylglycerol--glycerol-3-phosphate 3-phosphatidyltransferase (PGS1); EC 2.7.8.5
8. Water + PGP(16:0/16:0) => PG(16:0/16:0) + Phosphate; catalyst: Phosphatidylglycerophosphatase GEP4, mitochondrial (GEP4); EC 3.1.3.27
9. PG(16:0/16:0) + CDP-DG(18:1(11Z)/26:1(11Z)) => Cytidine monophosphate + CL(12:0/16:0/18:1(11Z)/26:1(11Z)) + Hydrogen Ion; catalyst: Cardiolipin synthase (CMP-forming) (CRD1); EC 2.7.8.41
10. CL(12:0/16:0/18:1(11Z)/26:1(11Z)) => CL(12:0/16:0/18:1(11Z)/26:1(11Z)) (the change is not specified)
11. CL(12:0/16:0/18:1(11Z)/26:1(11Z)) => 1-MLCL(0:0/16:0/16:0/16:0); catalyst: lipase Cldp1 (CENPK1137D_3078)
12. 1-MLCL(0:0/16:0/16:0/16:0) => 2-MLCL(16:0/16:0/16:0/0:0)
13. 2-MLCL(16:0/16:0/16:0/0:0) => 2-MLCL(16:0/16:0/16:0/0:0) (the change is not specified)
14. 2-MLCL(16:0/16:0/16:0/0:0) => CL(12:0/16:0/18:1(11Z)/26:1(11Z)); catalyst: transacylase Taz1p (CENPK1137D_1833)

Pathway: Cardiolipin Biosynthesis CL(12:0/16:0/18:1(11Z)/26:1(11Z)) (SMP0006442, PW007240)